One subsystem of GCF_001457615_Pseud (hariszaf/metabolic_toy_model), a genome-scale metabolic model of an organism or community that the file does not name: 12 reactions and 21 genes.
The model file names no subsystems; reactions are grouped by the subsystem or pathway that their identifiers have in BiGG, VMH, KEGG or MetaCyc, so a group may be only a fragment of its pathway.

- Glycolaldehyde + H2O + NAD+ -> Glycolate + 2 H+ + NADH in the cytosol. Glycolaldehyde dehydrogenase (EC 1.2.1.21), encoded by NZ_LN831024_1_3063 or NZ_LN831024_1_5143 or NZ_LN831024_1_923.
- 2 Amino 4 hydroxy 6 hydroxymethyl 7 8 dihydropteridine + ATP -> 2 Amino 4 hydroxy 6 hydroxymethyl 7 8 dihydropteridine diphosphate + AMP + H+ in the cytosol. 2-amino-4-hydroxy-6-hydroxymethyldihydropteridine diphosphokinase, encoded by NZ_LN831024_1_4953 or NZ_LN831024_1_591.
- 2 Amino 4 hydroxy 6 hydroxymethyl 7 8 dihydropteridine diphosphate + 4-Aminobenzoate -> Dihydropteroate + Diphosphate in the cytosol. Dihydropteroate synthase (EC 2.5.1.15), encoded by NZ_LN831024_1_4975.
- 5-Formyltetrahydrofolate + H+ -> H2O + 5,10-Methenyltetrahydrofolate in the cytosol. Aminomethyltransferase (EC 2.1.2.10), encoded by NZ_LN831024_1_2560 or NZ_LN831024_1_5470.
- H2O + 5,10-Methenyltetrahydrofolate <-> 10-Formyltetrahydrofolate + H+ in the cytosol. Methenyltetrahydrofolate cyclohydrolase (EC 1.5.1.15, 3.5.4.9), encoded by NZ_LN831024_1_3258.
- 10-Formyltetrahydrofolate + H2O -> Formate + H+ + 5,6,7,8-Tetrahydrofolate in the cytosol. Formyltetrahydrofolate deformylase (EC 3.5.1.10), encoded by NZ_LN831024_1_4525 or NZ_LN831024_1_5684.
- Glycine + NAD+ + 5,6,7,8-Tetrahydrofolate -> CO2 + 5,10-Methylenetetrahydrofolate + NADH + Ammonium in the cytosol. Glycine Cleavage System (EC 1.4.4.2, 1.8.1.4, 2.1.2.10), encoded by (NZ_LN831024_1_2556 and NZ_LN831024_1_2557 and NZ_LN831024_1_2560 and NZ_LN831024_1_3473) or (NZ_LN831024_1_3473 and NZ_LN831024_1_5468 and NZ_LN831024_1_5469 and NZ_LN831024_1_5470).
- 5,10-Methylenetetrahydrofolate + NADP+ <-> 5,10-Methenyltetrahydrofolate + NADPH in the cytosol. Methylenetetrahydrofolate dehydrogenase (NADP) (EC 1.5.1.5), encoded by NZ_LN831024_1_3258.
- H2O + 5,10-Methenyltetrahydrofolate -> 5-Formyltetrahydrofolate + H+ in the cytosol. Tetrahydrofolate aminomethyltransferase (EC 2.1.2.10), encoded by NZ_LN831024_1_4821 or NZ_LN831024_1_5679.
- 5-Formyltetrahydrofolate + ATP -> ADP + 5,10-Methenyltetrahydrofolate + Phosphate in the cytosol. 5 formethyltetrahydrofolate cyclo ligase (EC 6.3.3.2), encoded by NZ_LN831024_1_5483.
- 5,10-Methylenetetrahydrofolate + NAD+ -> 5,10-Methenyltetrahydrofolate + NADH in the cytosol. Methylenetetrahydrofolate dehydrogenase  NAD (EC 1.5.1.15), encoded by NZ_LN831024_1_651.
- 2 H+ + 5,10-Methylenetetrahydrofolate + NADH -> 5-Methyltetrahydrofolate + NAD+ in the cytosol. 5,10-methylenetetrahydrofolate reductase (NADH) (EC 1.5.1.20), encoded by NZ_LN831024_1_434.

Genes: NZ_LN831024_1_4975, NZ_LN831024_1_2560, NZ_LN831024_1_5470, NZ_LN831024_1_5483, NZ_LN831024_1_4525, NZ_LN831024_1_5684, NZ_LN831024_1_3063, NZ_LN831024_1_5143, NZ_LN831024_1_923, NZ_LN831024_1_2556, NZ_LN831024_1_2557, NZ_LN831024_1_3473, NZ_LN831024_1_5468, NZ_LN831024_1_5469, NZ_LN831024_1_4953, NZ_LN831024_1_591, NZ_LN831024_1_3258, NZ_LN831024_1_651, NZ_LN831024_1_434, NZ_LN831024_1_4821, NZ_LN831024_1_5679

Subsystem: Folate Metabolism